AGORA2 Helicobacter pylori NQ4191: Flavonoid, isoflavonoid, and polyphenol metabolism
Organism: Helicobacter pylori NQ4191
12 reactions and 8 genes.
Reactions are grouped by the subsystem they have in other AGORA2 strains.

reaction | equation | compartment | EC | gene rule | PMID
HCCOAHCLT: hydroxycinnamoyl-CoA:anthocyanidin 3,5-diglucoside 5-O-glucoside-6-O-hydroxycinnamoyltransferase | Caffeoyl-CoA + Pelargonidin 3,5-di-beta-D-glucoside ⇌ Coenzyme A + proton + Pelargonidin 3-glucoside 5-caffeoylglucoside | cytoplasm | - | HPNQ4191_RS01300 | -
HCCOAHCMLT: hydroxycinnamoyl-CoA:anthocyanidin 3,5-diglucoside 5-O-glucoside-6-O-hydroxycinnamoyltransferase | Caffeoyl-CoA + Delphinidin 3,5-diglucoside ⇌ Coenzyme A + Delphinidin 3-glucoside 5-caffoyl-glucoside + proton | cytoplasm | - | HPNQ4191_RS01300 | -
HCCOAHCT: hydroxycinnamoyl-CoA:anthocyanidin 3,5-diglucoside 5-O-glucoside-6-O-hydroxycinnamoyltransferase | 4-coumaroyl-CoA(4-) + Pelargonidin 3,5-di-beta-D-glucoside ⇌ Pelargonidin 3-O-beta-D-glucoside 5-O-(6-coumaroyl-beta-D-glucoside) + Coenzyme A | cytoplasm | - | HPNQ4191_RS01300 | -
HCLCOAHCT: hydroxycinnamoyl-CoA:anthocyanidin 3,5-diglucoside 5-O-glucoside-6-O-hydroxycinnamoyltransferase | 4-coumaroyl-CoA(4-) + Delphinidin 3,5-diglucoside ⇌ Delphinidin 3-O-beta-D-glucoside 5-O-(6-coumaroyl-beta-D-glucoside) + Coenzyme A | cytoplasm | - | HPNQ4191_RS01300 | -
HCMLCOAHCLT: hydroxycinnamoyl-CoA:anthocyanidin 3,5-diglucoside 5-O-glucoside-6-O-hydroxycinnamoyltransferase | Caffeoyl-CoA + Cyanin ⇌ Cyanidin 3-glucoside 5-caffeoylglucoside + Coenzyme A + proton | cytoplasm | - | HPNQ4191_RS01300 | -
HCMLCOAHCT: hydroxycinnamoyl-CoA:anthocyanidin 3,5-diglucoside 5-O-glucoside-6-O-hydroxycinnamoyltransferase | 4-coumaroyl-CoA(4-) + Cyanin ⇌ Cyanidin 3-O-beta-D-glucoside 5-O-(6-coumaroyl-beta-D-glucoside) + Coenzyme A | cytoplasm | - | HPNQ4191_RS01300 | -
MCOAMT: Malonyl-CoA:anthranilate N-malonyltransferase | anthranilate + Malonyl-CoA ⇌ Coenzyme A + N-Malonylanthranilate | cytoplasm | - | HPNQ4191_RS00975 or WP_000608568.1 | -
MDHHTMT: S-adenosyl-L-methionine:16-methoxy-2,3-dihydro-3-hydroxytabersonine N-methyltransferase | 16-Methoxy-2,3-dihydro-3-hydroxytabersonine + S-Adenosyl-L-methionine ⇌ S-Adenosyl-L-homocysteine + Deacetoxyvindoline + proton | cytoplasm | - | HPNQ4191_RS06795 or WP_000062722.1 | -
SMTHFMT: S-Adenosyl-L-methionine:5,7,4-trihydroxyflavone 4-O-methyltransferase | S-Adenosyl-L-methionine + Apigenin ⇌ Acacetin + S-Adenosyl-L-homocysteine + proton | cytoplasm | - | HPNQ4191_RS03230 | -
MNDLTOR: (R)-mandelate:NAD+ 2-oxidoreductase | Nicotinamide adenine dinucleotide + (R)-Mandelate ⇌ Benzoylformate + proton + Nicotinamide adenine dinucleotide - reduced | cytoplasm | - | WP_000860949.1 or HPNQ4191_RS01445 | -
RCTRNLOR: (R)-(+)-Citronellal:NAD+ Oxidoreductase | Water + Nicotinamide adenine dinucleotide + (R)-(+)-Citronellal ⇌ Citronellate + 2 proton + Nicotinamide adenine dinucleotide - reduced | cytoplasm | - | HPNQ4191_RS01445 or WP_000860949.1 | -
SCTRNLOR: (S)-(-)-Citronellal:NAD+ Oxidoreductase | Water + Nicotinamide adenine dinucleotide + (S)-3,7-Dimethyloct-6-enal ⇌ Citronellate + 2 proton + Nicotinamide adenine dinucleotide - reduced | cytoplasm | - | WP_000860949.1 or HPNQ4191_RS01445 | -